Pathway: Protein export - Burkholderia sp. MS455
KEGG pathway buv03060
Organism: Burkholderia sp. MS455 (Prokaryotes > Bacteria > Betaproteobacteria > Burkholderia)
Projected from a reference pathway through KEGG orthologs, so not all of it need apply to this organism.
Only part of this genome's gene assignments is listed here.
Class: Genetic Information Processing > Folding, sorting and degradation

[Genes]
* ffs (FPJ27_29350): signal recognition particle 4.5S RNA [K01983]
* secA (FPJ27_22355): (GenBank) preprotein translocase subunit SecA [K03070; EC 7.4.2.8]
* secB (FPJ27_34865): (GenBank) protein-export chaperone SecB [K03071]
* secD (FPJ27_23135): (GenBank) protein translocase subunit SecD [K03072]
* secE (FPJ27_21140): (GenBank) preprotein translocase subunit SecE [K03073]
* secF (FPJ27_23130): (GenBank) protein translocase subunit SecF [K03074]
* secG (FPJ27_31680): (GenBank) preprotein translocase subunit SecG [K03075]
* secY (FPJ27_21315): (GenBank) preprotein translocase subunit SecY [K03076]
* FPJ27_22470: signal recognition particle protein [K03106; EC 3.6.5.4]
* ftsY (FPJ27_34615): (GenBank) signal recognition particle-docking protein FtsY [K03110]
* FPJ27_21660: twin-arginine translocase subunit TatA [K03116]
* tatB (FPJ27_21665): (GenBank) Sec-independent protein translocase subunit TatB [K03117]
* tatC (FPJ27_21670): (GenBank) twin-arginine translocase subunit TatC [K03118]
* yajC (FPJ27_23140): (GenBank) preprotein translocase subunit YajC [K03210]
